KBase model GCF_001559115.1: Valine, leucine and isoleucine degradation
Organism: Staphylococcus simulans
14 reactions and 9 genes.
The model file names no subsystems; reactions are grouped by the subsystem or pathway that their identifiers have in BiGG, VMH, KEGG or MetaCyc, so a group may be only a fragment of its pathway.

reaction | equation | compartment | EC | gene rule | PMID
rxn02933_c0: (2S,3S)-3-hydroxy-2-methylbutanoyl-CoA:NAD+ oxidoreductase | NAD + 2-methyl-3-hydroxy-butyryl-CoA <-> NADH + H+ + 2-Methylacetoacetyl-CoA | cytosol | 1.1.1.178, 1.1.1.35 | AL483_RS09555 and AL483_RS00575 and AL483_RS10575 | -
rxn00676_c0: acetyl-CoA:propanoyl-CoA 2-C-acetyltransferase | Acetyl-CoA + Propionyl-CoA <-> CoA + 2-Methylacetoacetyl-CoA | cytosol | 2.3.1.16, 2.3.1.9 | AL483_RS00400 and AL483_RS11935 | -
rxn01925_c0: 2-methylpropanoyl-CoA:enzyme N6-(dihydrolipoyl)lysine S-(2-methylpropanoyl)transferase | Dihydrolipoamide + Isobutyryl-CoA <-> CoA + S-(2-Methylpropionyl)-dihydrolipoamide | cytosol | 2.3.1.168 | AL483_RS04250 | -
rxn07431_c0: rxn07431 | Lipoamide + 2-Methyl-1-hydroxypropyl-TPP <-> TPP + S-(2-Methylpropionyl)-dihydrolipoamide | cytosol | 1.2.4.4 | AL483_RS04240 and AL483_RS04245 | -
rxn07434_c0: rxn07434 | TPP + H+ + 3MOP -> CO2 + 2-Methyl-1-hydroxybutyl-TPP | cytosol | 1.2.4.4 | AL483_RS04240 and AL483_RS04245 | -
rxn07435_c0: rxn07435 | Lipoamide + 2-Methyl-1-hydroxybutyl-TPP <-> TPP + S-(2-Methylbutanoyl)-dihydrolipoamide-E | cytosol | 1.2.4.4 | AL483_RS04240 and AL483_RS04245 | -
rxn07433_c0: rxn07433 | Lipoamide + 3-Methyl-1-hydroxybutyl-TPP <-> TPP + S-(3-Methylbutanoyl)-dihydrolipoamide-E | cytosol | 1.2.4.4 | AL483_RS04240 and AL483_RS04245 | -
rxn07430_c0: rxn07430 | TPP + H+ + 3-Methyl-2-oxobutanoate -> CO2 + 2-Methyl-1-hydroxypropyl-TPP | cytosol | 1.2.4.4 | AL483_RS04240 and AL483_RS04245 | -
rxn07432_c0: rxn07432 | TPP + H+ + 4MOP -> CO2 + 3-Methyl-1-hydroxybutyl-TPP | cytosol | 1.2.4.4 | AL483_RS04240 and AL483_RS04245 | -
rxn06586_c0: 3-methylbutanoyl-CoA:enzyme N6-(dihydrolipoyl)lysine S-(3-methylbutanoyl)transferase | Dihydrolipoamide + Isovaleryl-CoA <-> CoA + S-(3-Methylbutanoyl)-dihydrolipoamide-E | cytosol | 2.3.1.168 | AL483_RS04250 | -
rxn06335_c0: (S)-2-methylbutanoyl-CoA:enzyme N6-(dihydrolipoyl)lysine S-(2-methylbutanoyl)transferase | Dihydrolipoamide + 2-Methylbutyryl-CoA <-> CoA + S-(2-Methylbutanoyl)-dihydrolipoamide-E | cytosol | 2.3.1.168 | AL483_RS04250 | -
rxn01575_c0: L-Isoleucine:2-oxoglutarate aminotransferase | 2-Oxoglutarate + L-Isoleucine <-> L-Glutamate + 3MOP | cytosol | 2.6.1.42 | AL483_RS08780 | -
rxn00903_c0: L-Valine:2-oxoglutarate aminotransferase | 2-Oxoglutarate + L-Valine <-> L-Glutamate + 3-Methyl-2-oxobutanoate | cytosol | 2.6.1.42, 2.6.1.6 | AL483_RS08780 | -
rxn00806_c0: L-Leucine:2-oxoglutarate aminotransferase | 2-Oxoglutarate + L-Leucine <-> L-Glutamate + 4MOP | cytosol | 2.6.1.42, 2.6.1.6, 2.6.1.67 | AL483_RS08780 | -